acrylate degradation II in Diaphorobacter nitroreducens
Subsystem of Diaphorobacter-nitroreducens (paromita98/RECONSTRUCTION-OF-GENOME-SCALE-METABOLIC-MODEL), a genome-scale metabolic model of Diaphorobacter nitroreducens. It holds 4 reactions and 4 genes.

- ATP + CoA + Propionate → PPi + H+ + AMP + Propionyl-CoA in the cytosol. Propanoate:CoA ligase (AMP-forming) (EC 6.2.1.17), encoded by NZ_CP016278_1_1104183_1102306 or NZ_CP016278_1_2157925_2155946.
- ATP + Propionate → PPi + Propionyladenylate in the cytosol. ATP:propanoate adenylyltransferase (EC 6.2.1.17), encoded by NZ_CP016278_1_1104183_1102306 or NZ_CP016278_1_2157925_2155946.
- CoA + Propionyladenylate → H+ + AMP + Propionyl-CoA in the cytosol. Propionyladenylate:CoA propionyltransferase (EC 6.2.1.17), encoded by NZ_CP016278_1_1104183_1102306 or NZ_CP016278_1_2157925_2155946.
- 3-Hydroxypropanoyl-CoA ⇌ H2O + Acrylyl-CoA in the cytosol. 3-Hydroxypropionyl-CoA hydro-lyase (EC 4.2.1.17), encoded by NZ_CP016278_1_3775399_3777378 or NZ_CP016278_1_683529_685577.